One subsystem of Path2Models BMID000000141279, a genome-scale metabolic model of Melissococcus plutonius (strain DAT561): 9 reactions and 10 genes.
The model assigns no subsystems; reactions are grouped by the KEGG pathway of their KEGG reaction, so a group may be only a fragment of its pathway. Arrows are two-way because the pipeline did not curate directions.

1. Methylthioadenosine methylthioribohydrolase, EC 3.2.2.16, 3.2.2.9
   adenine + 5-S-methyl-5-thio-alpha-D-ribofuranose <-> 5'-S-methyl-5'-thioadenosine + H2O  (intracellular)
   Genes: MPD5_1085

2. L-cystathionine L-homocysteine-lyase (deaminating; pyruvate-forming), EC 4.4.1.8
   H2O + L-cystathionine dizwitterion <-> homocysteine zwitterion + NH4(+) + pyruvate  (intracellular)
   Genes: MPD5_1362

3. S-(5-deoxy-D-ribos-5-yl)-L-homocysteine homocysteine-lyase [(4S)-4,5-dihydroxypentan-2,3-dione-forming], EC 4.4.1.21
   homocysteine zwitterion + (S)-4,5-dihydroxypentane-2,3-dione <-> S-(5-deoxy-D-ribos-5-yl)-L-homocysteine zwitterion  (intracellular)
   Genes: MPD5_0763

4. S-Adenosyl-L-homocysteine homocysteinylribohydrolase, EC 3.2.2.9
   adenine + S-(5-deoxy-D-ribos-5-yl)-L-homocysteine zwitterion <-> S-adenosyl-L-homocysteine + H2O  (intracellular)
   Genes: MPD5_1085

5. L-Cystine L-Cysteine-lyase (deaminating), EC 4.4.1.1, 4.4.1.8
   H2O + L-cystine zwitterion <-> NH4(+) + pyruvate + 3-disulfanyl-L-alanine zwitterion  (intracellular)
   Genes: MPD5_1362

6. L-Cysteine hydrogen-sulfide-lyase (deaminating; pyruvate-forming), EC 4.1.99.1, 4.4.1.1, 4.4.1.8
   H2O + L-cysteine zwitterion <-> H(+) + NH4(+) + pyruvate + hydrogen sulfide  (intracellular)
   Genes: MPD5_1362

7. L-Serine hydro-lyase, EC 4.3.1.17
   2-aminoacrylic acid + H2O <-> L-serine  (intracellular)
   Genes: MPD5_1744 or MPD5_1745 or MPD5_1750 or MPD5_1751

8. 3-Mercaptolactate:NAD+ oxidoreductase, EC 1.1.1.27
   H(+) + NADH(2-) + 3-mercaptopyruvate <-> NAD(+) + 3-Mercaptolactate  (intracellular)
   Genes: MPD5_0242

9. 3-Sulfino-L-alanine 4-carboxy-lyase, EC 4.1.1.12
   H(+) + 3-sulfino-L-alanine <-> L-alanine zwitterion + sulfur dioxide  (intracellular)
   Genes: MPD5_0951 or MPD5_1465

Genes: MPD5_1085, MPD5_1362, MPD5_0763, MPD5_1744, MPD5_1745, MPD5_1750, MPD5_1751, MPD5_0242, MPD5_0951, MPD5_1465

Subsystem: Cysteine and methionine metabolism